# Cardiolipin Biosynthesis CL(16:0/16:0/18:0/18:3(6Z,9Z,12Z)) (SMP0080883, PW081899)

Organism: Arabidopsis thaliana
Category: Metabolite Pathway / Metabolic

## Steps
1. NADH + Dihydroxyacetone phosphate + Hydrogen Ion => NAD + Glycerol 3-phosphate; enzyme: Glycerol-3-phosphate dehydrogenase [NAD(+)], chloroplastic (DHAPRD)
2. Palmityl-CoA + Glycerol 3-phosphate => Coenzyme A + LPA(16:0/0:0); enzyme: glycerol-3-phosphate acyltransferase 1 (GPAT1)
3. Palmityl-CoA + LPA(16:0/0:0) => Coenzyme A + PA(16:0/16:0); enzyme: 1-acyl-sn-glycerol-3-phosphate acyltransferase 3 (LPAT3)
4. Transport: PA(16:0/16:0) [Mitochondrial Outer Membrane] => PA(16:0/16:0) [Mitochondrial Inner Membrane]
5. Cytidine triphosphate + PA(16:0/16:0) => Pyrophosphate + CDP-DG(16:0/16:0); enzyme: Phosphatidate cytidylyltransferase 1 (CDS1); EC 2.7.7.41
6. Glycerol 3-phosphate + CDP-DG(16:0/16:0) => Cytidine monophosphate + PGP(16:0/16:0); enzyme: CDP-diacylglycerol--glycerol-3-phosphate 3-phosphatidyltransferase 1, chloroplastic (PGP1); EC 2.7.8.5
7. Water + PGP(16:0/16:0) => PG(16:0/16:0) + Phosphate; enzyme: Putative dual specificity protein phosphatase DSP8 (AT2G35680)
8. PG(16:0/16:0) + CDP-DG(18:0/18:3(6Z,9Z,12Z)) => Cytidine monophosphate + CL(16:0/16:0/18:0/18:3(6Z,9Z,12Z)); enzyme: Cardiolipin synthase (CMP-forming), mitochondrial (CLS)

## Linked pathways
Glycolysis via Dihydroxyacetone phosphate

## Proteins
Cardiolipin synthase (CMP-forming), mitochondrial (CLS, Q93YW7); Phosphatidate cytidylyltransferase 1 (CDS1, O04928); 1-acyl-sn-glycerol-3-phosphate acyltransferase 3 (LPAT3, Q9SYC8); Putative dual specificity protein phosphatase DSP8 (AT2G35680, Q9ZQP1); glycerol-3-phosphate acyltransferase 1 (GPAT1, Q9SHJ5); CDP-diacylglycerol--glycerol-3-phosphate 3-phosphatidyltransferase 1, chloroplastic (PGP1, O80952); Glycerol-3-phosphate dehydrogenase [NAD(+)] 1, chloroplastic (DHAPRD, Q9SCX9)

## Metabolites
CDP-DG(16:0/16:0); CDP-DG(18:0/18:3(6Z,9Z,12Z)); CL(16:0/16:0/18:0/18:3(6Z,9Z,12Z)); Coenzyme A; Cytidine monophosphate; Cytidine triphosphate; Dihydroxyacetone phosphate; Glycerol 3-phosphate; Hydrogen Ion; LPA(16:0/0:0); NAD; NADH; PA(16:0/16:0); PG(16:0/16:0); PGP(16:0/16:0); Palmityl-CoA; Phosphate; Pyrophosphate; Water

## Description
Cardiolipin (CL) is an important component of the inner mitochondrial membrane, and it is essential for the optimal function of numerous enzymes that are involved in mitochondrial energy metabolism (Wikipedia). Cardiolipin biosynthesis occurs mainly in the mitochondria. All membrane-localized enzymes are coloured dark green in the image. First, dihydroxyacetone phosphate (or glycerone phosphate) from glycolysis is used by the chloroplastic enzyme glycerol-3-phosphate dehydrogenase [NAD(+)] to synthesize sn-glycerol 3-phosphate. Second, the mitochondrial enzyme glycerol-3-phosphate acyltransferase esterifies an acyl-group to the sn-1 position of sn-glycerol 3-phosphate to form 1-acyl-sn-glycerol 3-phosphate (lysophosphatidic acid or LPA). Third, the enzyme 1-acyl-sn-glycerol-3-phosphate acyltransferase converts LPA into phosphatidic acid (PA or 1,2-diacyl-sn-glycerol 3-phosphate) by esterifying an acyl-group to the sn-2 position of the glycerol backbone. PA is then transferred to the inner mitochondrial membrane to continue cardiolipin synthesis. Fourth, magnesium-dependent phosphatidate cytidylyltransferase catalyzes the conversion of PA into CDP-diacylglycerol. Fifth, CDP-diacylglycerol--glycerol-3-phosphate 3-phosphatidyltransferase synthesizes phosphatidylglycerophosphate (PGP). Sixth, phosphatidylglycerophosphatase and protein-tyrosine phosphatase dephosphorylates PGP to form phosphatidylglycerol (PG). Last, cardiolipin synthase catalyzes the synthesis of cardiolipin by transferring a phosphatidyl group from a second CDP-diacylglycerol to PG. It requires a divalent metal cation cofactor.

## References
PMID 22409430, PMID 22303259, PMID 9628582, PMID 27862469, PMID 14593172, PMID 12897259, PMID 11130712, PMID 14993207, PMID 9085581, PMID 12068104, PMID 10617197